A KEGG organism pathway
Organism: Acidovorax sp. RAC01 (Prokaryotes > Bacteria > Betaproteobacteria > Acidovorax) (part 2 of 2)
The steps and any description are KEGG's general ones. This genome's genes are matched to them by orthology.

[Further reactions]
- L-Serine <=> O-Acetyl-L-serine. L-Serine + Acetyl-CoA <=> O-Acetyl-L-serine + CoA (R00586, EC 2.3.1.30). Catalysed by serine O-acetyltransferase: cysE (BSY15_336).
- Hydrogen sulfide + O-Acetyl-L-serine <=> Acetate + L-Cysteine. O-Acetyl-L-serine + Hydrogen sulfide <=> L-Cysteine + Acetate (R00897, EC 2.5.1.47). Catalysed by cysteine synthase: cysK (BSY15_2126), BSY15_2713.
- L-Serine <=> 5,10-Methylenetetrahydromethanopterin. L-Serine + 5,6,7,8-Tetrahydromethanopterin <=> 5,10-Methylenetetrahydromethanopterin + Glycine + H2O (R09099, EC 2.1.2.1). Catalysed by glycine hydroxymethyltransferase: BSY15_2871.
- 2-Phospho-D-glycerate <=> 3-Phospho-D-glycerate (R01518, EC 5.4.2.11). Catalysed by 2,3-bisphosphoglycerate-dependent phosphoglycerate mutase: BSY15_2383; 2,3-bisphosphoglycerate-dependent phosphoglycerate mutase: BSY15_1983, BSY15_643.
- alpha-D-Glucose 6-phosphate <=> beta-D-Fructose 6-phosphate (R02740, EC 5.3.1.9). Catalysed by glucose-6-phosphate isomerase: BSY15_790.
- Toluate <=> cis-1,2-Dihydroxy-4-methylcyclohexa-3,5-diene-1-carboxylate. Toluate + Oxygen + NADPH + H+ <=> cis-1,2-Dihydroxy-4-methylcyclohexa-3,5-diene-1-carboxylate + NADP+ (R05291, EC 1.14.12.-). Catalysed by benzoate/toluate 1,2-dioxygenase subunit alpha: BSY15_1219; benzoate/toluate 1,2-dioxygenase subunit beta: benB; benzoate/toluate 1,2-dioxygenase reductase component: BSY15_1217.
- cis-1,2-Dihydroxy-4-methylcyclohexa-3,5-diene-1-carboxylate <=> 4-Methylcatechol. cis-1,2-Dihydroxy-4-methylcyclohexa-3,5-diene-1-carboxylate + NADP+ <=> 4-Methylcatechol + CO2 + NADPH + H+ (R05293, EC 1.3.1.67). Catalysed by dihydroxycyclohexadiene carboxylate dehydrogenase: BSY15_1216.
- 4-Maleylacetoacetate <=> 4-Fumarylacetoacetate (R03181, EC 5.2.1.2). Catalysed by maleylacetoacetate isomerase: maiA (BSY15_3413).
- 3-Fumarylpyruvate <=> Fumarate + Pyruvate. 3-Fumarylpyruvate + H2O <=> Fumarate + Pyruvate (R01085, EC 3.7.1.20). Catalysed by fumarylpyruvate hydrolase: BSY15_3411.
- 4-Hydroxybenzoate <=> Phenol. 4-Hydroxybenzoate <=> Phenol + CO2 (R01238, EC 4.1.1.61). Catalysed by flavin prenyltransferase: BSY15_1381.
- 3,4-Dihydroxybenzoate <=> 4-Carboxy-2-hydroxymuconate semialdehyde. 3,4-Dihydroxybenzoate + Oxygen <=> 4-Carboxy-2-hydroxymuconate semialdehyde (R01632, EC 1.13.11.8). Catalysed by protocatechuate 4,5-dioxygenase, alpha chain: BSY15_1237; protocatechuate 4,5-dioxygenase, beta chain: BSY15_1238.
- Formate <=> CO2. Formate + NAD+ <=> H+ + CO2 + NADH (R00519, EC 1.17.1.9). Catalysed by formate dehydrogenase major subunit: BSY15_2419, BSY15_2425; formate dehydrogenase iron-sulfur subunit: BSY15_2426; formate dehydrogenase subunit gamma: BSY15_2428; formate dehydrogenase beta subunit: BSY15_2418.
- 4-Hydroxybenzoate <=> 3,4-Dihydroxybenzoate. 4-Hydroxybenzoate + Oxygen + NADPH + H+ <=> 3,4-Dihydroxybenzoate + NADP+ + H2O (R01298, EC 1.14.13.2). Catalysed by p-hydroxybenzoate 3-monooxygenase: pobA (BSY15_2299).
- Benzoate <=> (1R,6S)-1,6-Dihydroxycyclohexa-2,4-diene-1-carboxylate. Benzoate + NADPH + H+ + Oxygen <=> (1R,6S)-1,6-Dihydroxycyclohexa-2,4-diene-1-carboxylate + NADP+ (R05622, EC 1.14.12.10). Catalysed by benzoate/toluate 1,2-dioxygenase subunit alpha: BSY15_1219; benzoate/toluate 1,2-dioxygenase subunit beta: benB; benzoate/toluate 1,2-dioxygenase reductase component: BSY15_1217.
- S-(Hydroxymethyl)glutathione <=> S-Formylglutathione. S-(Hydroxymethyl)glutathione + NAD+ <=> S-Formylglutathione + NADH + H+ (R06983, EC 1.1.1.284). Catalysed by S-(hydroxymethyl)glutathione dehydrogenase / alcohol dehydrogenase: BSY15_261.
- S-Formylglutathione <=> Formate. S-Formylglutathione + H2O <=> Formate + Glutathione (R00527, EC 3.1.2.12). Catalysed by S-formylglutathione hydrolase: fghA (BSY15_262).
- 3-Hydroxybenzaldehyde <=> 3-Hydroxybenzoate. 3-Hydroxybenzaldehyde + NAD+ + H2O <=> 3-Hydroxybenzoate + NADH + H+ (R07667, EC 1.2.1.28). Catalysed by benzaldehyde dehydrogenase (NAD): BSY15_3509.
- 4-Hydroxybenzaldehyde <=> 4-Hydroxybenzoate. 4-Hydroxybenzaldehyde + NAD+ + H2O <=> 4-Hydroxybenzoate + NADH + H+ (R01293, EC 1.2.1.28). Catalysed by benzaldehyde dehydrogenase (NAD): BSY15_3509.
- D-Gluconic acid <=> 6-Phospho-D-gluconate. ATP + D-Gluconic acid <=> ADP + 6-Phospho-D-gluconate (R01737, EC 2.7.1.12). Catalysed by gluconokinase: BSY15_299.
- D-Gluconic acid <=> 2-Keto-D-gluconic acid. D-Gluconic acid + NADP+ <=> 2-Keto-D-gluconic acid + NADPH + H+ (R01739, EC 1.1.1.215). Catalysed by glyoxylate/hydroxypyruvate/2-ketogluconate reductase: BSY15_3904.
- L-Aspartate 4-semialdehyde <=> (2S,4S)-4-Hydroxy-2,3,4,5-tetrahydrodipicolinate. L-Aspartate 4-semialdehyde + Pyruvate <=> (2S,4S)-4-Hydroxy-2,3,4,5-tetrahydrodipicolinate + H2O (R10147, EC 4.3.3.7). Catalysed by 4-hydroxy-tetrahydrodipicolinate synthase: dapA (BSY15_2661), dapA (BSY15_2759).
- 2-Hydroxy-5-carboxymethylmuconate semialdehyde <=> 5-Carboxymethyl-2-hydroxymuconate. 2-Hydroxy-5-carboxymethylmuconate semialdehyde + NADP+ + H2O <=> 5-Carboxymethyl-2-hydroxymuconate + NADPH + H+ (R04419, EC 1.1.1.312). Catalysed by 2-hydroxy-4-carboxymuconate semialdehyde hemiacetal dehydrogenase: BSY15_1203.
- Pimeloyl-CoA <=> 6-Carboxyhex-2-enoyl-CoA. Pimeloyl-CoA + NAD+ <=> 6-Carboxyhex-2-enoyl-CoA + NADH + H+ (R05311, EC 1.3.1.62). Catalysed by pimeloyl-CoA dehydrogenase small subunit: BSY15_2195.
- 3-Hydroxypimeloyl-CoA <=> 3-Oxopimeloyl-CoA. 3-Hydroxypimeloyl-CoA + NAD+ <=> 3-Oxopimeloyl-CoA + NADH + H+ (R05305, EC 1.1.1.35). Catalysed by 3-hydroxyacyl-CoA dehydrogenase / enoyl-CoA hydratase / 3-hydroxybutyryl-CoA epimerase: BSY15_2090; 3-hydroxyacyl-CoA dehydrogenase: BSY15_2073, BSY15_2192, BSY15_3200.
- 3-Oxopimeloyl-CoA <=> Glutaryl-CoA. 3-Oxopimeloyl-CoA + CoA <=> Glutaryl-CoA + Acetyl-CoA (R05586, EC 2.3.1.16). Catalysed by acetyl-CoA acyltransferase: BSY15_2075.
- Xanthine <=> Urate. Xanthine + NAD+ + H2O <=> Urate + NADH + H+ (R02103, EC 1.17.1.4). Catalysed by xanthine dehydrogenase small subunit: xdhA (BSY15_512); xanthine dehydrogenase large subunit: xdhB (BSY15_513).
- 5-Hydroxyisourate <=> 5-Hydroxy-2-oxo-4-ureido-2,5-dihydro-1H-imidazole-5-carboxylate. 5-Hydroxyisourate + H2O <=> 5-Hydroxy-2-oxo-4-ureido-2,5-dihydro-1H-imidazole-5-carboxylate (R06601, EC 3.5.2.17). Catalysed by 5-hydroxyisourate hydrolase: uraH (BSY15_562).
- (S)-Allantoin <=> Allantoate. (S)-Allantoin + H2O <=> Allantoate (R02425, EC 3.5.2.5). Catalysed by allantoinase: BSY15_564.
- Urea <=> HCO3- + Ammonia. Urea + 2 H2O <=> HCO3- + 2 Ammonia (R13420, EC 3.5.1.5). Catalysed by urease subunit alpha: ureC (BSY15_599); urease subunit beta: ureB (BSY15_598); urease subunit gamma: ureA (BSY15_596).
- Ammonia <=> L-Glutamine. ATP + L-Glutamate + Ammonia <=> ADP + Orthophosphate + L-Glutamine (R00253, EC 6.3.1.2). Catalysed by glutamine synthetase: glnA (BSY15_2841).
- 3-Oxoadipate <=> 3-Oxoadipyl-CoA. Succinyl-CoA + 3-Oxoadipate <=> Succinate + 3-Oxoadipyl-CoA (R02990, EC 2.8.3.6). Catalysed by 3-oxoadipate CoA-transferase, alpha subunit: BSY15_2337; 3-oxoadipate CoA-transferase, beta subunit: BSY15_2338.
- Anthranilate <=> Anthraniloyl-CoA. ATP + Anthranilate + CoA <=> AMP + Diphosphate + Anthraniloyl-CoA (R00982, EC 6.2.1.32). Catalysed by 2-aminobenzoate-CoA ligase: BSY15_1911.
- Anthraniloyl-CoA <=> 2-Amino-5-oxocyclohex-1-enecarbonyl-CoA. Anthraniloyl-CoA + Oxygen + 2 NADH + 2 H+ <=> 2-Amino-5-oxocyclohex-1-enecarbonyl-CoA + H2O + 2 NAD+ (R03998, EC 1.14.13.40). Catalysed by anthraniloyl-CoA monooxygenase: BSY15_1915.
- Anthraniloyl-CoA <=> 2-Amino-5-oxocyclohex-1-enecarbonyl-CoA. Anthraniloyl-CoA + Oxygen + 2 NADPH + 2 H+ <=> 2-Amino-5-oxocyclohex-1-enecarbonyl-CoA + H2O + 2 NADP+ (R03999, EC 1.14.13.40). Catalysed by anthraniloyl-CoA monooxygenase: BSY15_1915.
- Thiosulfate <=> Sulfite. Thiosulfate + Cyanide ion <=> Sulfite + Thiocyanate (R01931, EC 2.8.1.1). Catalysed by thiosulfate/3-mercaptopyruvate sulfurtransferase: BSY15_402.
- Parapyruvate <=> Pyruvate. Parapyruvate <=> 2 Pyruvate (R00008, EC 4.1.3.17). Catalysed by 4-hydroxy-4-methyl-2-oxoglutarate aldolase: ligK (BSY15_1207).
- D-Glucose 1-phosphate <=> UDP-glucose. UTP + D-Glucose 1-phosphate <=> Diphosphate + UDP-glucose (R00289, EC 2.7.7.9). Catalysed by UTP--glucose-1-phosphate uridylyltransferase: galU (BSY15_420).
- UDP-glucose <=> UDP-glucuronate. UDP-glucose + H2O + 2 NAD+ <=> UDP-glucuronate + 2 NADH + 2 H+ (R00286, EC 1.1.1.22). Catalysed by UDPglucose 6-dehydrogenase: BSY15_2617.
- 4-Carboxy-4-hydroxy-2-oxoadipate <=> Pyruvate + Oxaloacetate. 4-Carboxy-4-hydroxy-2-oxoadipate <=> Oxaloacetate + Pyruvate (R00350, EC 4.1.3.17). Catalysed by 4-hydroxy-4-methyl-2-oxoglutarate aldolase: ligK.
- O-Phospho-L-serine <=> L-Serine. O-Phospho-L-serine + H2O <=> L-Serine + Orthophosphate (R00582, EC 3.1.3.3). Catalysed by phosphoserine phosphatase: serB (BSY15_4137).
- (R)-Lactate <=> Pyruvate. (R)-Lactate + NAD+ <=> Pyruvate + NADH + H+ (R00704, EC 1.1.1.28). Catalysed by D-lactate dehydrogenase (quinone): BSY15_1619.
- Ethanol <=> Acetaldehyde. Ethanol + NAD+ <=> Acetaldehyde + NADH + H+ (R00754, EC 1.1.1.1). Catalysed by S-(hydroxymethyl)glutathione dehydrogenase / alcohol dehydrogenase: BSY15_261.
- D-Fructose 1-phosphate <=> Glycerone phosphate. D-Fructose 1-phosphate <=> Glycerone phosphate + D-Glyceraldehyde (R02568, EC 4.1.2.13). Catalysed by fructose-bisphosphate aldolase, class II: fba.
- beta-D-Glucose <=> D-Glucono-1,5-lactone. beta-D-Glucose + NAD+ <=> D-Glucono-1,5-lactone + NADH + H+ (R01520, EC 1.1.1.47). Catalysed by glucose 1-dehydrogenase: BSY15_3452.
- D-Glucono-1,5-lactone <=> D-Gluconic acid. D-Glucono-1,5-lactone + H2O <=> D-Gluconic acid (R01519, EC 3.1.1.17). Catalysed by gluconolactonase: BSY15_135.
- beta-D-Glucose <=> D-Glucono-1,5-lactone. beta-D-Glucose + NADP+ <=> D-Glucono-1,5-lactone + NADPH + H+ (R01521, EC 1.1.1.47). Catalysed by glucose 1-dehydrogenase: BSY15_3452.
- beta-D-Glucose <=> beta-D-Glucose 6-phosphate. ATP + beta-D-Glucose <=> ADP + beta-D-Glucose 6-phosphate (R01600, EC 2.7.1.2). Catalysed by glucokinase: glk (BSY15_795).
- alpha-D-Glucose <=> alpha-D-Glucose 6-phosphate. ATP + alpha-D-Glucose <=> ADP + alpha-D-Glucose 6-phosphate (R01786, EC 2.7.1.2). Catalysed by glucokinase: glk.
- Butanoyl-CoA <=> Crotonoyl-CoA. Butanoyl-CoA + FAD <=> FADH2 + Crotonoyl-CoA (R01175, EC 1.3.8.1). Catalysed by butyryl-CoA dehydrogenase: BSY15_894.
- Pyridoxamine <=> Pyridoxal. Pyridoxamine + H2O + Oxygen <=> Pyridoxal + Ammonia + Hydrogen peroxide (R01710, EC 1.4.3.5). Catalysed by pyridoxamine 5'-phosphate oxidase: pdxH (BSY15_3567).
- Pyridoxine <=> Pyridoxal. Pyridoxine + Oxygen <=> Pyridoxal + Hydrogen peroxide (R01711, EC 1.4.3.5). Catalysed by pyridoxamine 5'-phosphate oxidase: pdxH.
- L-Homoserine <=> O-Phospho-L-homoserine. ATP + L-Homoserine <=> ADP + O-Phospho-L-homoserine (R01771, EC 2.7.1.39). Catalysed by homoserine kinase type II: thrB (BSY15_2543).
- O-Phospho-L-homoserine <=> L-Threonine. O-Phospho-L-homoserine + H2O <=> L-Threonine + Orthophosphate (R01466, EC 4.2.3.1). Catalysed by threonine synthase: thrC (BSY15_2657).
- L-Threonine <=> Glycine. L-Threonine <=> Glycine + Acetaldehyde (R00751, EC 4.1.2.48). Catalysed by threonine aldolase: BSY15_1834.
- L-Homoserine <=> L-Aspartate 4-semialdehyde. L-Homoserine + NAD+ <=> L-Aspartate 4-semialdehyde + NADH + H+ (R01773, EC 1.1.1.3). Catalysed by homoserine dehydrogenase: BSY15_1460, BSY15_2655.
- L-Homoserine <=> L-Aspartate 4-semialdehyde. L-Homoserine + NADP+ <=> L-Aspartate 4-semialdehyde + NADPH + H+ (R01775, EC 1.1.1.3). Catalysed by homoserine dehydrogenase: BSY15_1460, BSY15_2655.
- L-Homoserine <=> O-Succinyl-L-homoserine. Succinyl-CoA + L-Homoserine <=> CoA + O-Succinyl-L-homoserine (R01777, EC 2.3.1.46). Catalysed by homoserine O-acetyltransferase/O-succinyltransferase: metX (BSY15_1338).
- 2,4-Diketo-3-deoxy-L-fuconate <=> (S)-Lactate. 2,4-Diketo-3-deoxy-L-fuconate + H2O <=> (S)-Lactate + Pyruvate (R10691, EC 3.7.1.26). Catalysed by 2,4-didehydro-3-deoxy-L-rhamnonate hydrolase: BSY15_3684.
- epsilon-Caprolactone <=> 6-Hydroxyhexanoic acid. epsilon-Caprolactone + H2O <=> 6-Hydroxyhexanoic acid (R03751, EC 3.1.1.17). Catalysed by gluconolactonase: BSY15_135.
- N-Succinyl-LL-2,6-diaminoheptanedioate <=> LL-2,6-Diaminoheptanedioate. N-Succinyl-LL-2,6-diaminoheptanedioate + H2O <=> Succinate + LL-2,6-Diaminoheptanedioate (R02734, EC 3.5.1.18). Catalysed by succinyl-diaminopimelate desuccinylase: dapE (BSY15_3421).
- LL-2,6-Diaminoheptanedioate <=> meso-2,6-Diaminoheptanedioate (R02735, EC 5.1.1.7). Catalysed by diaminopimelate epimerase: dapF (BSY15_2131).
- meso-2,6-Diaminoheptanedioate <=> L-Lysine. meso-2,6-Diaminoheptanedioate <=> L-Lysine + CO2 (R00451, EC 4.1.1.20). Catalysed by diaminopimelate decarboxylase: lysA (BSY15_2378).
- Vanillate <=> 3,4-Dihydroxybenzoate. Vanillate + Oxygen + NADH + H+ <=> 3,4-Dihydroxybenzoate + NAD+ + H2O + Formaldehyde (R05274, EC 1.14.13.82). Catalysed by vanillate monooxygenase: BSY15_1230; vanillate monooxygenase ferredoxin subunit: BSY15_1231.
- 2-Carboxy-2,5-dihydro-5-oxofuran-2-acetate <=> 2-Oxo-2,3-dihydrofuran-5-acetate. 2-Carboxy-2,5-dihydro-5-oxofuran-2-acetate <=> 2-Oxo-2,3-dihydrofuran-5-acetate + CO2 (R03470, EC 4.1.1.44). Catalysed by 4-carboxymuconolactone decarboxylase: BSY15_3871.
- Geranoyl-CoA <=> 3-(4-Methylpent-3-en-1-yl)pent-2-enedioyl-CoA. ATP + Geranoyl-CoA + HCO3- <=> ADP + Orthophosphate + 3-(4-Methylpent-3-en-1-yl)pent-2-enedioyl-CoA (R03494, EC 6.4.1.5). Catalysed by geranyl-CoA carboxylase alpha subunit: BSY15_2086; geranyl-CoA carboxylase beta subunit: BSY15_2082.
- 3-(4-Methylpent-3-en-1-yl)pent-2-enedioyl-CoA <=> 3-Hydroxy-3-(4-methylpent-3-en-1-yl)glutaryl-CoA. 3-Hydroxy-3-(4-methylpent-3-en-1-yl)glutaryl-CoA <=> 3-(4-Methylpent-3-en-1-yl)pent-2-enedioyl-CoA + H2O (R03493, EC 4.2.1.57). Catalysed by isohexenylglutaconyl-CoA hydratase: BSY15_2085.
- 3-Hydroxy-3-(4-methylpent-3-en-1-yl)glutaryl-CoA <=> 7-Methyl-3-oxo-6-octenoyl-CoA. 3-Hydroxy-3-(4-methylpent-3-en-1-yl)glutaryl-CoA <=> 7-Methyl-3-oxo-6-octenoyl-CoA + Acetate (R08090, EC 4.1.3.4). Catalysed by hydroxymethylglutaryl-CoA lyase: BSY15_1882, BSY15_2791, BSY15_4116, BSY15_857.
- 7-Methyl-3-oxo-6-octenoyl-CoA <=> 5-Methylhex-4-enoyl-CoA + Acetyl-CoA. 7-Methyl-3-oxo-6-octenoyl-CoA + CoA <=> 5-Methylhex-4-enoyl-CoA + Acetyl-CoA (R08091, EC 2.3.1.16). Catalysed by acetyl-CoA acyltransferase: BSY15_2075.
- (2E)-5-Methylhexa-2,4-dienoyl-CoA <=> 3-Hydroxy-5-methylhex-4-enoyl-CoA. (2E)-5-Methylhexa-2,4-dienoyl-CoA + H2O <=> 3-Hydroxy-5-methylhex-4-enoyl-CoA (R08093, EC 4.2.1.17). Catalysed by enoyl-CoA hydratase: BSY15_2286; 3-hydroxyacyl-CoA dehydrogenase / enoyl-CoA hydratase / 3-hydroxybutyryl-CoA epimerase: BSY15_2090.
- 3-Hydroxy-5-methylhex-4-enoyl-CoA <=> 5-Methyl-3-oxo-4-hexenoyl-CoA. 3-Hydroxy-5-methylhex-4-enoyl-CoA + NAD+ <=> 5-Methyl-3-oxo-4-hexenoyl-CoA + NADH + H+ (R08094, EC 1.1.1.35). Catalysed by 3-hydroxyacyl-CoA dehydrogenase / enoyl-CoA hydratase / 3-hydroxybutyryl-CoA epimerase: BSY15_2090.
- 5-Methyl-3-oxo-4-hexenoyl-CoA <=> 3-Methylcrotonyl-CoA. 5-Methyl-3-oxo-4-hexenoyl-CoA + CoA <=> 3-Methylcrotonyl-CoA + Acetyl-CoA (R08095, EC 2.3.1.16). Catalysed by acetyl-CoA acyltransferase: BSY15_2075.
- 4-Hydroxyphenylglyoxylate <=> 4-Hydroxybenzaldehyde. 4-Hydroxyphenylglyoxylate <=> 4-Hydroxybenzaldehyde + CO2 (R02672, EC 4.1.1.7). Catalysed by benzoylformate decarboxylase: BSY15_3510.
- O-Phospho-L-serine <=> 3-Phosphonooxypyruvate. O-Phospho-L-serine + 2-Oxoglutarate <=> 3-Phosphonooxypyruvate + L-Glutamate (R04173, EC 2.6.1.52). Catalysed by phosphoserine aminotransferase: serC (BSY15_3155).
- 2,3,4,5-Tetrahydrodipicolinate <=> (2S,4S)-4-Hydroxy-2,3,4,5-tetrahydrodipicolinate. 2,3,4,5-Tetrahydrodipicolinate + NAD+ + H2O <=> (2S,4S)-4-Hydroxy-2,3,4,5-tetrahydrodipicolinate + NADH + H+ (R04198, EC 1.17.1.8). Catalysed by 4-hydroxy-tetrahydrodipicolinate reductase: dapB (BSY15_1153).
- 2,3,4,5-Tetrahydrodipicolinate <=> (2S,4S)-4-Hydroxy-2,3,4,5-tetrahydrodipicolinate. 2,3,4,5-Tetrahydrodipicolinate + NADP+ + H2O <=> (2S,4S)-4-Hydroxy-2,3,4,5-tetrahydrodipicolinate + NADPH + H+ (R04199, EC 1.17.1.8). Catalysed by 4-hydroxy-tetrahydrodipicolinate reductase: dapB.
- 3-Chloro-cis,cis-muconate <=> Protoanemonin. 3-Chloro-cis,cis-muconate <=> Protoanemonin + Hydrochloric acid + CO2 (R05390, EC 5.5.1.1). Catalysed by muconate cycloisomerase: BSY15_1221.
- Protoanemonin <=> cis-Acetylacrylate. Protoanemonin + H2O <=> cis-Acetylacrylate (R05510, EC 3.1.1.45). Catalysed by carboxymethylenebutenolidase: BSY15_1743, BSY15_2556.
- 2-Hydroxy-2-hydropyrone-4,6-dicarboxylate <=> 2-Pyrone-4,6-dicarboxylate. 2-Hydroxy-2-hydropyrone-4,6-dicarboxylate + NAD+ <=> 2-Pyrone-4,6-dicarboxylate + NADH + H+ (R04278, EC 1.1.1.312). Catalysed by 2-hydroxy-4-carboxymuconate semialdehyde hemiacetal dehydrogenase: BSY15_1203.
- 2-Pyrone-4,6-dicarboxylate <=> (1E)-4-Oxobut-1-ene-1,2,4-tricarboxylate. 2-Pyrone-4,6-dicarboxylate + H2O <=> (1E)-4-Oxobut-1-ene-1,2,4-tricarboxylate (R04277, EC 3.1.1.57). Catalysed by 2-pyrone-4,6-dicarboxylate lactonase: BSY15_1205.
- 2-Hydroxy-2-hydropyrone-4,6-dicarboxylate <=> 2-Pyrone-4,6-dicarboxylate. 2-Hydroxy-2-hydropyrone-4,6-dicarboxylate + NADP+ <=> 2-Pyrone-4,6-dicarboxylate + NADPH + H+ (R04279, EC 1.1.1.312). Catalysed by 2-hydroxy-4-carboxymuconate semialdehyde hemiacetal dehydrogenase: BSY15_1203.
- 2,3,4,5-Tetrahydrodipicolinate <=> N-Succinyl-2-L-amino-6-oxoheptanedioate. Succinyl-CoA + 2,3,4,5-Tetrahydrodipicolinate + H2O <=> CoA + N-Succinyl-2-L-amino-6-oxoheptanedioate (R04365, EC 2.3.1.117). Catalysed by 2,3,4,5-tetrahydropyridine-2,6-dicarboxylate N-succinyltransferase: dapD (BSY15_3423).
- N-Succinyl-LL-2,6-diaminoheptanedioate <=> N-Succinyl-2-L-amino-6-oxoheptanedioate. N-Succinyl-LL-2,6-diaminoheptanedioate + 2-Oxoglutarate <=> N-Succinyl-2-L-amino-6-oxoheptanedioate + L-Glutamate (R04475, EC 2.6.1.17). Catalysed by acetylornithine/N-succinyldiaminopimelate aminotransferase: argD (BSY15_470); N-succinyldiaminopimelate aminotransferase: dapC (BSY15_3424).
- 4-Carboxy-4-hydroxy-2-oxoadipate <=> (1E,3E)-4-Hydroxybuta-1,3-diene-1,2,4-tricarboxylate. 4-Carboxy-4-hydroxy-2-oxoadipate <=> (1E)-4-Oxobut-1-ene-1,2,4-tricarboxylate + H2O (R04478, EC 4.2.1.83). Catalysed by 4-oxalmesaconate hydratase: ligJ (BSY15_1208).
- cis-4-Carboxymethylenebut-2-en-4-olide <=> 2-Maleylacetate. cis-4-Carboxymethylenebut-2-en-4-olide + H2O <=> 2-Maleylacetate (R03893, EC 3.1.1.45). Catalysed by carboxymethylenebutenolidase: BSY15_1743, BSY15_2556.
- 1,2-Dichloroethane <=> 2-Chloroethanol. 1,2-Dichloroethane + H2O <=> 2-Chloroethanol + Hydrochloric acid (R05284, EC 3.8.1.5). Catalysed by haloalkane dehalogenase: dhlA (BSY15_3011).
- Chloroacetaldehyde <=> Chloroacetic acid. Chloroacetaldehyde + NAD+ + H2O <=> Chloroacetic acid + NADH + H+ (R05286, EC 1.2.1.3). Catalysed by aldehyde dehydrogenase (NAD+): BSY15_2950.
- Chloroacetic acid <=> Glycolate. Chloroacetic acid + H2O <=> Glycolate + Hydrochloric acid (R05287, EC 3.8.1.3). Catalysed by haloacetate dehalogenase: BSY15_1100.
- 4-Methylmuconolactone <=> 3-Methyl-cis,cis-hexadienedioate (R05300, EC 5.5.1.1). Catalysed by muconate cycloisomerase: BSY15_1221.
- trans-1,3-Dichloropropene <=> trans-3-Chloro-2-propene-1-ol. trans-1,3-Dichloropropene + H2O <=> trans-3-Chloro-2-propene-1-ol + Hydrochloric acid (R05367, EC 3.8.1.5). Catalysed by haloalkane dehalogenase: dhlA.
- trans-3-Chloro-2-propene-1-ol <=> trans-3-Chloroallyl aldehyde. trans-3-Chloro-2-propene-1-ol + NAD+ <=> trans-3-Chloroallyl aldehyde + NADH + H+ (R05233, EC 1.1.1.1). Catalysed by S-(hydroxymethyl)glutathione dehydrogenase / alcohol dehydrogenase: BSY15_261.
- trans-3-Chloroallyl aldehyde <=> trans-3-Chloroacrylic acid. trans-3-Chloroallyl aldehyde + H2O <=> trans-3-Chloroacrylic acid + 2 H+ (R05237, EC 1.2.1.3). Catalysed by aldehyde dehydrogenase (NAD+): BSY15_2950.
- cis-1,3-Dichloropropene <=> cis-3-Chloro-2-propene-1-ol. cis-1,3-Dichloropropene + H2O <=> cis-3-Chloro-2-propene-1-ol + Hydrochloric acid (R05368, EC 3.8.1.5). Catalysed by haloalkane dehalogenase: dhlA.
- cis-3-Chloro-2-propene-1-ol <=> cis-3-Chloroallyl aldehyde. cis-3-Chloro-2-propene-1-ol + NAD+ <=> cis-3-Chloroallyl aldehyde + NADH + H+ (R05234, EC 1.1.1.1). Catalysed by S-(hydroxymethyl)glutathione dehydrogenase / alcohol dehydrogenase: BSY15_261.
- cis-3-Chloroallyl aldehyde <=> cis-3-Chloroacrylic acid. cis-3-Chloroallyl aldehyde + H2O <=> cis-3-Chloroacrylic acid + 2 H+ (R05238, EC 1.2.1.3). Catalysed by aldehyde dehydrogenase (NAD+): BSY15_2950.
- 1,3,4,6-Tetrachloro-1,4-cyclohexadiene <=> 2,4,5-Trichloro-2,5-cyclohexadiene-1-ol. 1,3,4,6-Tetrachloro-1,4-cyclohexadiene + H2O <=> 2,4,5-Trichloro-2,5-cyclohexadiene-1-ol + Hydrochloric acid (R05369, EC 3.8.1.5). Catalysed by haloalkane dehalogenase: dhlA.
- 2,4,5-Trichloro-2,5-cyclohexadiene-1-ol <=> 2,5-Dichloro-2,5-cyclohexadiene-1,4-diol. 2,4,5-Trichloro-2,5-cyclohexadiene-1-ol + H2O <=> 2,5-Dichloro-2,5-cyclohexadiene-1,4-diol + Hydrochloric acid (R05370, EC 3.8.1.5). Catalysed by haloalkane dehalogenase: dhlA.
- Benzoylacetyl-CoA <=> Benzoyl-CoA. Benzoylacetyl-CoA + CoA <=> Benzoyl-CoA + Acetyl-CoA (R05506, EC 2.3.1.16). Catalysed by acetyl-CoA acyltransferase: BSY15_2075.
- 4-Chlorocatechol <=> 3-Chloro-cis,cis-muconate. 4-Chlorocatechol + Oxygen <=> 3-Chloro-cis,cis-muconate (R04258, EC 1.13.11.1). Catalysed by catechol 1,2-dioxygenase: catA.
- cis-2-Chloro-4-carboxymethylenebut-2-en-1,4-olide <=> 2-Chloromaleylacetate. cis-2-Chloro-4-carboxymethylenebut-2-en-1,4-olide + H2O <=> 2-Chloromaleylacetate (R05511, EC 3.1.1.45). Catalysed by carboxymethylenebutenolidase: BSY15_1743, BSY15_2556.
- trans-4-Carboxymethylenebut-2-en-4-olide <=> 2-Maleylacetate. trans-4-Carboxymethylenebut-2-en-4-olide + H2O <=> 2-Maleylacetate (R06838, EC 3.1.1.45). Catalysed by carboxymethylenebutenolidase: BSY15_1743, BSY15_2556.
- Ferulate <=> Feruloyl-CoA. Ferulate + CoA + ATP <=> Feruloyl-CoA + Products of ATP breakdown (R05744, EC 6.2.1.34). Catalysed by trans-feruloyl-CoA synthase: BSY15_1661.
- 2,5-Dichloro-carboxymethylenebut-2-en-4-olide <=> 2,5-Dichloro-4-oxohex-2-enedioate. 2,5-Dichloro-carboxymethylenebut-2-en-4-olide + H2O <=> 2,5-Dichloro-4-oxohex-2-enedioate (R06835, EC 3.1.1.45). Catalysed by carboxymethylenebutenolidase: BSY15_1743, BSY15_2556.
- 1-Hydroxymethylnaphthalene <=> 1-Naphthaldehyde. 1-Hydroxymethylnaphthalene + NAD+ <=> 1-Naphthaldehyde + NADH + H+ (R06917, EC 1.1.1.1). Catalysed by S-(hydroxymethyl)glutathione dehydrogenase / alcohol dehydrogenase: BSY15_261.
- (2-Naphthyl)methanol <=> 2-Naphthaldehyde. (2-Naphthyl)methanol + NAD+ <=> 2-Naphthaldehyde + NADH + H+ (R06927, EC 1.1.1.1). Catalysed by S-(hydroxymethyl)glutathione dehydrogenase / alcohol dehydrogenase: BSY15_261.
- alpha-Oxo-benzeneacetic acid <=> Benzaldehyde. alpha-Oxo-benzeneacetic acid <=> Benzaldehyde + CO2 (R01764, EC 4.1.1.7). Catalysed by benzoylformate decarboxylase: BSY15_3510.
- beta-1,2,3,4,5,6-Hexachlorocyclohexane <=> beta-2,3,4,5,6-Pentachlorocyclohexanol. beta-1,2,3,4,5,6-Hexachlorocyclohexane + H2O <=> beta-2,3,4,5,6-Pentachlorocyclohexanol + Hydrochloric acid (R07669, EC 3.8.1.5). Catalysed by haloalkane dehalogenase: dhlA.
- beta-2,3,4,5,6-Pentachlorocyclohexanol <=> beta-2,3,5,6-Tetrachloro-1,4-cyclohexanediol. beta-2,3,4,5,6-Pentachlorocyclohexanol + H2O <=> beta-2,3,5,6-Tetrachloro-1,4-cyclohexanediol + Hydrochloric acid (R07670, EC 3.8.1.5). Catalysed by haloalkane dehalogenase: dhlA.
- Thiobenzamide <=> Thiobenzamide S-oxide. Thiobenzamide + Oxygen + NADPH + H+ <=> Thiobenzamide S-oxide + NADP+ + H2O (R07836, EC 1.14.13.-). Catalysed by monooxygenase: BSY15_222.
- Thiobenzamide S-oxide <=> Thiobenzamide S,S-dioxide. Thiobenzamide S-oxide + NADPH + H+ + Oxygen <=> Thiobenzamide S,S-dioxide + NADP+ + H2O (R07837, EC 1.14.13.-). Catalysed by monooxygenase: BSY15_222.
- Trinitrotoluene <=> 4-Hydroxylamino-2,6-dinitrotoluene. Trinitrotoluene + 2 NADPH + 2 H+ <=> 4-Hydroxylamino-2,6-dinitrotoluene + 2 NADP+ + H2O (R08014, EC 1.-.-.-). Catalysed by N-ethylmaleimide reductase: BSY15_1509.
- Trinitrotoluene <=> 4-Hydroxylamino-2,6-dinitrotoluene. Trinitrotoluene + 2 NADH + 2 H+ <=> 4-Hydroxylamino-2,6-dinitrotoluene + 2 NAD+ + H2O (R08017, EC 1.-.-.-). Catalysed by N-ethylmaleimide reductase: BSY15_1509.
- Trinitrotoluene <=> 2-Hydroxylamino-4,6-dinitrotoluene. Trinitrotoluene + 2 NADH + 2 H+ <=> 2-Hydroxylamino-4,6-dinitrotoluene + 2 NAD+ + H2O (R08042, EC 1.-.-.-). Catalysed by N-ethylmaleimide reductase: BSY15_1509.
- Links (R)-(+)-Citronellal and Citronellate. (R)-(+)-Citronellal + NAD+ + H2O <=> Citronellate + NADH + H+ (R08087, EC 1.2.1.-). Catalysed by citronellol/citronellal dehydrogenase: BSY15_2081.
- Citronellyl-CoA <=> Geranoyl-CoA. Citronellyl-CoA + Acceptor <=> Geranoyl-CoA + Reduced acceptor (R08089, EC 1.3.99.-). Catalysed by citronellyl-CoA dehydrogenase: BSY15_2084.
- Links (S)-(-)-Citronellal and Citronellate. (S)-(-)-Citronellal + NAD+ + H2O <=> Citronellate + NADH + H+ (R08096, EC 1.2.1.-). Catalysed by citronellol/citronellal dehydrogenase: BSY15_2081.
- 2-Fluorobenzoate <=> 2-Fluorocyclohexadiene-cis,cis-1,2-diol-1-carboxylate. 2-Fluorobenzoate + NADH + H+ + Oxygen <=> 2-Fluorocyclohexadiene-cis,cis-1,2-diol-1-carboxylate + NAD+ (R08100, EC 1.14.12.10). Catalysed by benzoate/toluate 1,2-dioxygenase subunit alpha: BSY15_1219; benzoate/toluate 1,2-dioxygenase subunit beta: benB; benzoate/toluate 1,2-dioxygenase reductase component: BSY15_1217.
- 2-Fluorobenzoate <=> 6-Fluorocyclohexadiene-cis,cis-1,2-diol-1-carboxylate. 2-Fluorobenzoate + NADH + H+ + Oxygen <=> 6-Fluorocyclohexadiene-cis,cis-1,2-diol-1-carboxylate + NAD+ (R08101, EC 1.14.12.10). Catalysed by benzoate/toluate 1,2-dioxygenase subunit alpha: BSY15_1219; benzoate/toluate 1,2-dioxygenase subunit beta: benB; benzoate/toluate 1,2-dioxygenase reductase component: BSY15_1217.
- 3-Fluorocatechol <=> 2-Fluoro-cis,cis-muconate. 3-Fluorocatechol + Oxygen <=> 2-Fluoro-cis,cis-muconate (R08114, EC 1.13.11.1). Catalysed by catechol 1,2-dioxygenase: catA.
- 5-Fluoromuconolactone <=> 2-Maleylacetate. 5-Fluoromuconolactone + H2O <=> 2-Maleylacetate + Hydrofluoric acid (R08120, EC 3.1.1.45). Catalysed by carboxymethylenebutenolidase: BSY15_1743, BSY15_2556.
- 4-Fluorocatechol <=> 3-Fluoro-cis,cis-muconate. 4-Fluorocatechol + Oxygen <=> 3-Fluoro-cis,cis-muconate (R08115, EC 1.13.11.1). Catalysed by catechol 1,2-dioxygenase: catA.
- 3-Fluoro-cis,cis-muconate <=> 4-Fluoromuconolactone (R08116, EC 5.5.1.1). Catalysed by muconate cycloisomerase: BSY15_1221.
- 4-Fluoromuconolactone <=> 2-Maleylacetate. 4-Fluoromuconolactone + H2O <=> 2-Maleylacetate + Hydrofluoric acid (R08121, EC 3.1.1.45). Catalysed by carboxymethylenebutenolidase: BSY15_1743, BSY15_2556.
- 3-Fluorobenzoate <=> 3-Fluorocyclohexadiene-cis,cis-1,2-diol-1-carboxylate. 3-Fluorobenzoate + NADH + Oxygen + H+ <=> 3-Fluorocyclohexadiene-cis,cis-1,2-diol-1-carboxylate + NAD+ (R08108, EC 1.14.12.10). Catalysed by benzoate/toluate 1,2-dioxygenase subunit alpha: BSY15_1219; benzoate/toluate 1,2-dioxygenase subunit beta: benB; benzoate/toluate 1,2-dioxygenase reductase component: BSY15_1217.
- 3-Fluorocyclohexadiene-cis,cis-1,2-diol-1-carboxylate <=> 3-Fluorocatechol. 3-Fluorocyclohexadiene-cis,cis-1,2-diol-1-carboxylate + NAD+ <=> 3-Fluorocatechol + NADH + CO2 + H+ (R08111, EC 1.3.1.25). Catalysed by dihydroxycyclohexadiene carboxylate dehydrogenase: BSY15_1216.
- 3-Fluorobenzoate <=> 5-Fluorocyclohexadiene-cis,cis-1,2-diol-1-carboxylate. 3-Fluorobenzoate + NADH + H+ + Oxygen <=> 5-Fluorocyclohexadiene-cis,cis-1,2-diol-1-carboxylate + NAD+ (R08109, EC 1.14.12.10). Catalysed by benzoate/toluate 1,2-dioxygenase subunit alpha: BSY15_1219; benzoate/toluate 1,2-dioxygenase subunit beta: benB; benzoate/toluate 1,2-dioxygenase reductase component: BSY15_1217.
- 5-Fluorocyclohexadiene-cis,cis-1,2-diol-1-carboxylate <=> 4-Fluorocatechol. 5-Fluorocyclohexadiene-cis,cis-1,2-diol-1-carboxylate + NAD+ <=> 4-Fluorocatechol + NADH + CO2 + H+ (R08112, EC 1.3.1.25). Catalysed by dihydroxycyclohexadiene carboxylate dehydrogenase: BSY15_1216.
- 4-Fluorobenzoate <=> 4-Fluorocyclohexadiene-cis,cis-1,2-diol-1-carboxylate. 4-Fluorobenzoate + NADH + H+ + Oxygen <=> 4-Fluorocyclohexadiene-cis,cis-1,2-diol-1-carboxylate + NAD+ (R08110, EC 1.14.12.10). Catalysed by benzoate/toluate 1,2-dioxygenase subunit alpha: BSY15_1219; benzoate/toluate 1,2-dioxygenase subunit beta: benB; benzoate/toluate 1,2-dioxygenase reductase component: BSY15_1217.
- 4-Fluorocyclohexadiene-cis,cis-1,2-diol-1-carboxylate <=> 4-Fluorocatechol. 4-Fluorocyclohexadiene-cis,cis-1,2-diol-1-carboxylate + NAD+ <=> 4-Fluorocatechol + NADH + CO2 + H+ (R08113, EC 1.3.1.25). Catalysed by dihydroxycyclohexadiene carboxylate dehydrogenase: BSY15_1216.
- Tetrachlorocatechol <=> Tetrachloro-cis,cis-muconate. Tetrachlorocatechol + Oxygen <=> Tetrachloro-cis,cis-muconate (R09134, EC 1.13.11.1). Catalysed by catechol 1,2-dioxygenase: catA.
- 2,3,5-Trichlorodienelactone <=> 2,3,5-Trichloromaleylacetate. 2,3,5-Trichlorodienelactone + H2O <=> 2,3,5-Trichloromaleylacetate (R09136, EC 3.1.1.45). Catalysed by carboxymethylenebutenolidase: BSY15_1743, BSY15_2556.
- 3-Chloro-2-methyldienelactone <=> 3-Chloro-2-methylmaleylacetate. 3-Chloro-2-methyldienelactone + H2O <=> 3-Chloro-2-methylmaleylacetate (R09220, EC 3.1.1.45). Catalysed by carboxymethylenebutenolidase: BSY15_1743, BSY15_2556.
- 2-Chloro-5-methyl-cis-dienelactone <=> 2-Chloro-5-methylmaleylacetate. 2-Chloro-5-methyl-cis-dienelactone + H2O <=> 2-Chloro-5-methylmaleylacetate (R09222, EC 3.1.1.45). Catalysed by carboxymethylenebutenolidase: BSY15_1743, BSY15_2556.
- 3-O-Methylgallate <=> 2-Pyrone-4,6-dicarboxylate. 3-O-Methylgallate + Oxygen <=> 2-Pyrone-4,6-dicarboxylate + Methanol (R04280, EC 1.13.11.8). Catalysed by protocatechuate 4,5-dioxygenase, alpha chain: BSY15_1237; protocatechuate 4,5-dioxygenase, beta chain: BSY15_1238.
- Gallate <=> (1E)-4-Oxobut-1-ene-1,2,4-tricarboxylate. Gallate + Oxygen <=> (1E)-4-Oxobut-1-ene-1,2,4-tricarboxylate (R09565, EC 1.13.11.57, 1.13.11.8). Catalysed by gallate dioxygenase: ligA (BSY15_1204); protocatechuate 4,5-dioxygenase, alpha chain: BSY15_1237; protocatechuate 4,5-dioxygenase, beta chain: BSY15_1238.
- 3-O-Methylgallate <=> 4-Carboxy-2-hydroxy-6-methoxy-6-oxohexa-2,4-dienoate. 3-O-Methylgallate + Oxygen <=> 4-Carboxy-2-hydroxy-6-methoxy-6-oxohexa-2,4-dienoate (R09272, EC 1.13.11.8). Catalysed by protocatechuate 4,5-dioxygenase, alpha chain: BSY15_1237; protocatechuate 4,5-dioxygenase, beta chain: BSY15_1238.
- Links beta-Citronellol and (R)-(+)-Citronellal. beta-Citronellol + NAD+ <=> (R)-(+)-Citronellal + NADH + H+ (R10125, EC 1.1.1.-). Catalysed by citronellol/citronellal dehydrogenase: BSY15_2081.
- Links (-)-Citronellol and (S)-(-)-Citronellal. (-)-Citronellol + NAD+ <=> (S)-(-)-Citronellal + NADH + H+ (R10126, EC 1.1.1.-). Catalysed by citronellol/citronellal dehydrogenase: BSY15_2081.
- Methanesulfonic acid <=> Sulfite. Methanesulfonic acid + Reduced FMN + Oxygen <=> FMN + Sulfite + H2O + Formaldehyde (R10206, EC 1.14.14.34, 1.14.14.5). Catalysed by FMN reductase: ssuE (BSY15_3043); alkanesulfonate monooxygenase: ssuD (BSY15_3046).
- 3,24-Dioxocholest-4-en-26-oyl-CoA <=> 3-Oxochol-4-en-24-oyl-CoA. 3,24-Dioxocholest-4-en-26-oyl-CoA + CoA <=> 3-Oxochol-4-en-24-oyl-CoA + Propanoyl-CoA (R13467, EC 2.3.1.16). Catalysed by acetyl-CoA acyltransferase: BSY15_2075.
- 3,22-Dioxochol-4-en-24-oyl-CoA <=> 3-Oxopregnene-20-carboxyl-CoA. 3,22-Dioxochol-4-en-24-oyl-CoA + CoA <=> 3-Oxopregnene-20-carboxyl-CoA + Acetyl-CoA (R13471, EC 2.3.1.16). Catalysed by acetyl-CoA acyltransferase: BSY15_2075.
- (2E)-3-[(3aS,4S,5R,7aS)-5-Hydroxy-7a-methyl-1-oxooctahydro-1H-inden-4-yl]prop-2-enoyl-CoA <=> 3-[(3aS,4S,5R,7aS)-5-Hydroxy-7a-methyl-1-oxooctahydro-1H-inden-4-yl]-3-hydroxypropanoyl-CoA. (2E)-3-[(3aS,4S,5R,7aS)-5-Hydroxy-7a-methyl-1-oxooctahydro-1H-inden-4-yl]prop-2-enoyl-CoA + H2O <=> 3-[(3aS,4S,5R,7aS)-5-Hydroxy-7a-methyl-1-oxooctahydro-1H-inden-4-yl]-3-hydroxypropanoyl-CoA (R13477, EC 4.2.1.-). Catalysed by enoyl-CoA hydratase: BSY15_2350.
- 3-[(3aS,4S,5R,7aS)-5-Hydroxy-7a-methyl-1-oxooctahydro-1H-inden-4-yl]-3-oxopropanoyl-CoA <=> (3aS,4S,5R,7aS)-5-Hydroxy-7a-methyl-1-oxooctahydro-1H-indene-4-carboxyl-CoA + Acetyl-CoA. 3-[(3aS,4S,5R,7aS)-5-Hydroxy-7a-methyl-1-oxooctahydro-1H-inden-4-yl]-3-oxopropanoyl-CoA + CoA <=> (3aS,4S,5R,7aS)-5-Hydroxy-7a-methyl-1-oxooctahydro-1H-indene-4-carboxyl-CoA + Acetyl-CoA (R13479, EC 2.3.1.16). Catalysed by acetyl-CoA acyltransferase: BSY15_2075.
- 9-Carboxy-6-methyl-3,7-dioxononanoyl-CoA <=> 7-Carboxy-4-methyl-5-oxoheptanoyl-CoA. 9-Carboxy-6-methyl-3,7-dioxononanoyl-CoA + CoA <=> 7-Carboxy-4-methyl-5-oxoheptanoyl-CoA + Acetyl-CoA (R13483, EC 2.3.1.16). Catalysed by acetyl-CoA acyltransferase: BSY15_2075.

[Other genes on the map]
- fdx (BSY15_3654): ferredoxin, 2Fe-2S type, ISC system [K04755]

Name of this pathway: Microbial metabolism in diverse environments - Acidovorax sp. RAC01
KEGG pathway acra01120

[Modules complete in this genome]
- Pentose phosphate pathway, non-oxidative phase, fructose-6P => ribose-5P (M00007)
- Benzoate degradation, cyclohexanecarboxylic acid =>pimeloyl-CoA (M00540)
- Assimilatory nitrate reduction, nitrate => ammonia (M00531)
- Benzoate degradation, benzoate => catechol / methylbenzoate => methylcatechol (M00551)
- Catechol ortho-cleavage, catechol => 3-oxoadipate (M00568)
- CAM (Crassulacean acid metabolism), dark (M00168)
